888817.3 (emmamglass/ProbioticsAndWomensHealth): Sulfur metabolism
Organism: Streptococcus sanguinis SK405
4 reactions and 5 genes.
The model file names no subsystems; reactions are grouped by the subsystem or pathway that their identifiers have in BiGG, VMH, KEGG or MetaCyc, so a group may be only a fragment of its pathway.
The model names genes by KEGG entries, such as pam:PANA_1376. These are probably homologs, not this organism's own genes.

- Alkanesulfonate + O2 + FMNH2 ⇌ H2O + FMN + Sulfite + RCHO in the cytosol. alkanesulfonate, reduced-FMN:oxygen oxidoreductase (EC 1.14.14.5), encoded by pam:PANA_1376 or amon:H9L24_03025.
- HCN + H2S2O3 ⇌ Thiocyanate + H+ + Sulfite in the cytosol. thiosulfate:cyanide sulfurtranserase (EC 2.8.1.1), encoded by frc:KX01_414.
- H2O + 3-phosphoadenylylsulfate → Phosphate + APS in the cytosol. 3'-Phospho-5'-Adenylyl Sulfate 3'-Phosphohydrolase (EC 3.1.3.7), encoded by salq:SYNTR_0622 or ssa:SSA_1271.
- H2O + Homocysteine → NH3 + H+ + 2-Oxobutyrate + H2S in the cytosol. L-Homocysteine Hydrogen-Sulfide-Lyase (Deaminating; 2-Oxobutanoate-Forming) (EC 4.4.1.2), no gene assigned.

Genes: pam:PANA_1376, amon:H9L24_03025, frc:KX01_414, salq:SYNTR_0622, ssa:SSA_1271